B_longum_NCC2705 (cumbof/muODE): L-asparagine degradation I
Organism: an organism or community that the file does not name
4 reactions and 2 genes.

1. L-Glutamine amidohydrolase (rxn00189_c0), EC 3.5.1.38, 3.5.1.2
   H2O + L-Glutamine → L-Glutamate + NH3  (cytosol)
   Genes: NC_004307_2_139
   KEGG R00256; MetaNetX MNXR100030

2. L-Asparagine amidohydrolase (rxn00342_c0), EC 3.5.1.38, 3.5.1.2
   H2O + L-Asparagine → NH3 + L-Aspartate  (cytosol)
   Genes: NC_004307_2_139
   KEGG R00485; MetaNetX MNXR96056

3. L-Aspartate ammonia-lyase (rxn00347_c0), EC 3.5.1.38, 3.5.1.2
   L-Aspartate → NH3 + Fumarate  (cytosol)
   Genes: NC_004307_2_139 or NC_004307_2_1061
   KEGG R00490; MetaNetX MNXR96099

4. D-Glutamine amidohydrolase (rxn01153_c0), EC 3.5.1.38, 3.5.1.2
   H2O + D-Glutamine → NH3 + D-Glutamate  (cytosol)
   Genes: NC_004307_2_139
   KEGG R01579; MetaNetX MNXR107063